# One carbon pool by folate - Brucella melitensis NI
KEGG pathway bmw00670
Organism: Brucella melitensis NI (Prokaryotes > Bacteria > Alphaproteobacteria > Brucella)
Genes are placed on KEGG's reference pathway by orthology. The organism may not use every step.
Class: Metabolism > Metabolism of cofactors and vitamins

## C1-unit interconversion, prokaryotes (module M00140, partly present)
(1) Tetrahydrofolate <=> 5,10-Methylenetetrahydrofolate. 5,10-Methylenetetrahydrofolate + Glycine + H2O <=> Tetrahydrofolate + L-Serine (R00945, EC 2.1.2.1). Catalysed by glycine hydroxymethyltransferase: BMNI_I0760.
(2) 5,10-Methylenetetrahydrofolate <=> 5,10-Methenyltetrahydrofolate. 5,10-Methylenetetrahydrofolate + NADP+ <=> 5,10-Methenyltetrahydrofolate + NADPH (R01220, EC 1.5.1.5). Catalysed by methylenetetrahydrofolate dehydrogenase (NADP+) / methenyltetrahydrofolate cyclohydrolase: BMNI_II0725.
(3) 5,10-Methenyltetrahydrofolate <=> 10-Formyltetrahydrofolate. 5,10-Methenyltetrahydrofolate + H2O <=> 10-Formyltetrahydrofolate + H+ (R01655, EC 3.5.4.9). Catalysed by methylenetetrahydrofolate dehydrogenase (NADP+) / methenyltetrahydrofolate cyclohydrolase: BMNI_II0725.
(4) 10-Formyltetrahydrofolate <=> Tetrahydrofolate. Reaction R00943. No gene is listed for this step.

## Further reactions
  5-Methyltetrahydrofolate <=> Tetrahydrofolate. 5-Methyltetrahydrofolate + L-Homocysteine <=> Tetrahydrofolate + L-Methionine (R00946, EC 2.1.1.13). Catalysed by 5-methyltetrahydrofolate--homocysteine methyltransferase: BMNI_I0187.
  Tetrahydrofolate <=> 5,10-Methylenetetrahydrofolate. [Protein]-S8-aminomethyldihydrolipoyllysine + Tetrahydrofolate <=> Dihydrolipoylprotein + 5,10-Methylenetetrahydrofolate + Ammonia (R04125, EC 2.1.2.10). Catalysed by glycine cleavage system T protein (aminomethyltransferase): BMNI_II0676.
  5,10-Methylenetetrahydrofolate <=> Dihydrofolate. dUMP + 5,10-Methylenetetrahydrofolate <=> Dihydrofolate + dTMP (R02101, EC 2.1.1.45). Catalysed by thymidylate synthase: BMNI_I1354.
  Dihydrofolate <=> Tetrahydrofolate. Tetrahydrofolate + NAD+ <=> Dihydrofolate + NADH + H+ (R00936, EC 1.5.1.3). Catalysed by dihydrofolate reductase: BMNI_I1353.
  Dihydrofolate <=> Tetrahydrofolate. Tetrahydrofolate + NADP+ <=> Dihydrofolate + NADPH + H+ (R00939, EC 1.5.1.3). Catalysed by dihydrofolate reductase: BMNI_I1353.
  5,10-Methylenetetrahydrofolate => 5-Methyltetrahydrofolate. 5-Methyltetrahydrofolate + NAD+ <=> 5,10-Methylenetetrahydrofolate + NADH + H+ (R07168, EC 1.5.1.54). Catalysed by methylenetetrahydrofolate reductase (NADH): BMNI_I1403.
  5,10-Methenyltetrahydrofolate => Folinic acid. Folinic acid <=> 5,10-Methenyltetrahydrofolate + H2O (R02300, EC 2.1.2.10). Catalysed by glycine cleavage system T protein (aminomethyltransferase): BMNI_II0676.
  Folinic acid => 5,10-Methenyltetrahydrofolate. ATP + Folinic acid + H+ <=> ADP + Orthophosphate + 5,10-Methenyltetrahydrofolate (R02301, EC 6.3.3.2). Catalysed by 5-formyltetrahydrofolate cyclo-ligase: BMNI_I1656.
  5,10-Methenyltetrahydrofolate => Tetrahydrofolate. 5'-Phosphoribosylglycinamide + 5,10-Methenyltetrahydrofolate + H2O <=> 5'-Phosphoribosyl-N-formylglycinamide + Tetrahydrofolate (R04326, EC 2.1.2.2). Catalysed by phosphoribosylglycinamide formyltransferase 1: BMNI_I0706.
  10-Formyltetrahydrofolate => Tetrahydrofolate. 10-Formyltetrahydrofolate + H2O <=> Formate + Tetrahydrofolate (R00944, EC 3.5.1.10). Catalysed by formyltetrahydrofolate deformylase: BMNI_II0846.
  10-Formyltetrahydrofolate => Tetrahydrofolate. L-Methionyl-tRNA + 10-Formyltetrahydrofolate <=> Tetrahydrofolate + N-Formylmethionyl-tRNA (R03940, EC 2.1.2.9). Catalysed by methionyl-tRNA formyltransferase: BMNI_II0975.
  10-Formyltetrahydrofolate <=> Tetrahydrofolate. 10-Formyltetrahydrofolate + 5'-Phosphoribosylglycinamide <=> Tetrahydrofolate + 5'-Phosphoribosyl-N-formylglycinamide (R04325, EC 2.1.2.2). Catalysed by phosphoribosylglycinamide formyltransferase 1: BMNI_I0706.
  10-Formyltetrahydrofolate <=> Tetrahydrofolate. 10-Formyltetrahydrofolate + 1-(5'-Phosphoribosyl)-5-amino-4-imidazolecarboxamide <=> Tetrahydrofolate + 1-(5'-Phosphoribosyl)-5-formamido-4-imidazolecarboxamide (R04560, EC 2.1.2.3). Catalysed by phosphoribosylaminoimidazolecarboxamide formyltransferase / IMP cyclohydrolase: BMNI_I1738.
  Folate => Tetrahydrofolate. Tetrahydrofolate + 2 NAD+ <=> Folate + 2 NADH + 2 H+ (R00937, EC 1.5.1.3). Catalysed by dihydrofolate reductase: BMNI_I1353.
  Folate => Tetrahydrofolate. Tetrahydrofolate + 2 NADP+ <=> Folate + 2 NADPH + 2 H+ (R00940, EC 1.5.1.3). Catalysed by dihydrofolate reductase: BMNI_I1353.
  Folate <=> Dihydrofolate. Dihydrofolate + NAD+ <=> Folate + NADH + H+ (R02235, EC 1.5.1.3). Catalysed by dihydrofolate reductase: BMNI_I1353.
  Folate <=> Dihydrofolate. Dihydrofolate + NADP+ <=> Folate + NADPH + H+ (R02236, EC 1.5.1.3). Catalysed by dihydrofolate reductase: BMNI_I1353.

## Modules complete in this genome
  Tetrahydrofolate biosynthesis, GTP => THF (M00126)
  Betaine biosynthesis, choline => betaine (M00555)
  Glycine cleavage system (M00621)
